BOFsensitivity_HTf1 (jdtibochab/sensitivityAnalysis): iRC1080:Glycerophospholipid metabolism
Organism: an organism or community that the file does not name
13 reactions and 1 gene.

- S-Adenosyl-L-methionine + phosphatidylethanolamine (18:0/18:1(9Z)) → S-Adenosyl-L-homocysteine + H+ + 1-Phosphatidyl-N-methylethanolamine (18:0/18:1(9Z)) in the cytoplasm. Phosphatidylethanolamine N-methyltransferase (18:0/18:1(9Z)) (EC 2.1.1.17), encoded by maker_Scaffold_1377-augustus-gene-0.68.
- S-Adenosyl-L-methionine + phosphatidylethanolamine (18:0/18:2(9Z,12Z)) → S-Adenosyl-L-homocysteine + H+ + 1-Phosphatidyl-N-methylethanolamine (18:0/18:2(9Z,12Z)) in the cytoplasm. Phosphatidylethanolamine N-methyltransferase (18:0/18:2(9Z,12Z)), encoded by maker_Scaffold_1377-augustus-gene-0.68.
- S-Adenosyl-L-methionine + phosphatidylethanolamine (18:0/18:3(5Z,9Z,12Z)) → S-Adenosyl-L-homocysteine + H+ + 1-Phosphatidyl-N-methylethanolamine (18:0/18:3(5Z,9Z,12Z)) in the cytoplasm. Phosphatidylethanolamine N-methyltransferase (18:0/18:3(5Z,12Z,15Z)), encoded by maker_Scaffold_1377-augustus-gene-0.68.
- S-Adenosyl-L-methionine + phosphatidylethanolamine (18:0/18:4(5Z,9Z,12Z,15Z)) → S-Adenosyl-L-homocysteine + H+ + 1-Phosphatidyl-N-methylethanolamine (18:0/18:4(5Z,9Z,12Z,15Z)) in the cytoplasm. Phosphatidylethanolamine N-methyltransferase (18:0/18:4(5Z,9Z,12Z,15Z)), encoded by maker_Scaffold_1377-augustus-gene-0.68.
- S-Adenosyl-L-methionine + phosphatidylethanolamine (18:1(11Z)/18:1(9Z)) → S-Adenosyl-L-homocysteine + H+ + 1-Phosphatidyl-N-methylethanolamine (18:1(11Z)/18:1(9Z)) in the cytoplasm. Phosphatidylethanolamine N-methyltransferase (18:1(11Z)/18:1(9Z)), encoded by maker_Scaffold_1377-augustus-gene-0.68.
- S-Adenosyl-L-methionine + phosphatidylethanolamine (18:1(11Z)/18:2(9Z,12Z)) → S-Adenosyl-L-homocysteine + H+ + 1-Phosphatidyl-N-methylethanolamine (18:1(11Z)/18:2(9Z,12Z)) in the cytoplasm. Phosphatidylethanolamine N-methyltransferase (18:1(11Z)/18:2(9Z,12Z)), encoded by maker_Scaffold_1377-augustus-gene-0.68.
- S-Adenosyl-L-methionine + phosphatidylethanolamine (18:1(11Z)/18:3(5Z,9Z,12Z)) → S-Adenosyl-L-homocysteine + H+ + 1-Phosphatidyl-N-methylethanolamine (18:1(11Z)/18:3(5Z,9Z,12Z)) in the cytoplasm. Phosphatidylethanolamine N-methyltransferase (18:1(11Z)/18:3(5Z,12Z,15Z)), encoded by maker_Scaffold_1377-augustus-gene-0.68.
- S-Adenosyl-L-methionine + phosphatidylethanolamine (18:1(11Z)/18:4(5Z,9Z,12Z,15Z)) → S-Adenosyl-L-homocysteine + H+ + 1-Phosphatidyl-N-methylethanolamine (18:1(11Z)/18:4(5Z,9Z,12Z,15Z)) in the cytoplasm. Phosphatidylethanolamine N-methyltransferase (18:1(11Z)/18:4(5Z,9Z,12Z,15Z)), encoded by maker_Scaffold_1377-augustus-gene-0.68.
- S-Adenosyl-L-methionine + phosphatidylethanolamine (18:1(9Z)/18:1(9Z)) → S-Adenosyl-L-homocysteine + H+ + 1-Phosphatidyl-N-methylethanolamine (18:1(9Z)/18:1(9Z)) in the cytoplasm. Phosphatidylethanolamine N-methyltransferase (18:1(9Z)/18:1(9Z)), encoded by maker_Scaffold_1377-augustus-gene-0.68.
- S-Adenosyl-L-methionine + phosphatidylethanolamine (18:1(9Z)/18:2(9Z,12Z)) → S-Adenosyl-L-homocysteine + H+ + 1-Phosphatidyl-N-methylethanolamine (18:1(9Z)/18:2(9Z,12Z)) in the cytoplasm. Phosphatidylethanolamine N-methyltransferase (18:1(9Z)/18:2(9Z,12Z)), encoded by maker_Scaffold_1377-augustus-gene-0.68.
- S-Adenosyl-L-methionine + phosphatidylethanolamine (18:1(9Z)/18:3(5Z,9Z,12Z)) → S-Adenosyl-L-homocysteine + H+ + 1-Phosphatidyl-N-methylethanolamine (18:1(9Z)/18:3(5Z,9Z,12Z)) in the cytoplasm. Phosphatidylethanolamine N-methyltransferase (18:1(9Z)/18:3(5Z,12Z,15Z)), encoded by maker_Scaffold_1377-augustus-gene-0.68.
- S-Adenosyl-L-methionine + phosphatidylethanolamine (18:1(9Z)/18:4(5Z,9Z,12Z,15Z)) → S-Adenosyl-L-homocysteine + H+ + 1-Phosphatidyl-N-methylethanolamine (18:1(9Z)/18:4(5Z,9Z,12Z,15Z)) in the cytoplasm. Phosphatidylethanolamine N-methyltransferase (18:1(9Z)/18:4(5Z,9Z,12Z,15Z)), encoded by maker_Scaffold_1377-augustus-gene-0.68.
- S-Adenosyl-L-methionine + phosphatidylethanolamine (18:2(9Z,12Z)/18:3(5Z,9Z,12Z)) → S-Adenosyl-L-homocysteine + H+ + 1-Phosphatidyl-N-methylethanolamine (18:2(9Z,12Z)/18:3(5Z,9Z,12Z)) in the cytoplasm. Phosphatidylethanolamine N-methyltransferase (18:2(9Z,12Z)/18:3(5Z,12Z,15Z)), encoded by maker_Scaffold_1377-augustus-gene-0.68.